Path2Models BMID000000142672: Ubiquinone and other terpenoid-quinone biosynthesis
Organism: Sinorhizobium meliloti Rm41
20 reactions and 20 genes.
The model assigns no subsystems; reactions are grouped by the KEGG pathway of their KEGG reaction, so a group may be only a fragment of its pathway. Arrows are two-way because the pipeline did not curate directions.

- H(+) + 2-methoxy-6-(all-trans-octaprenyl)phenol + S-adenosyl-L-homocysteine <=> S-adenosyl-L-methionine + 3-(all-trans-octaprenyl)benzene-1,2-diol in the intracellular. S-adenosyl-L-methionine:3-(all-trans-octaprenyl)benzene-1,2-diol 2-O-methyltransferase (EC 2.1.1.222, 2.1.1.64), encoded by BN406_02473.
- 3-(all-trans-octaprenyl)benzene-1,2-diol + H2O + NADP(+) <=> H(+) + 2-octaprenylphenol + dioxygen + NADPH in the intracellular. R04987 (EC 1.14.13.-), encoded by BN406_03495.
- H(+) + 4-hydroxy-3-octaprenylbenzoate <=> CO(2) + 2-octaprenylphenol in the intracellular. 3-octaprenyl-4-hydroxybenzoate carboxy-lyase (EC 4.1.1.-), encoded by BN406_03997 or BN406_04422 or BN406_04423 or BN406_06523.
- H(+) + 4-Hydroxy-3-polyprenylbenzoate <=> CO(2) + 2-Polyprenylphenol in the intracellular. 4-hydroxy-3-polyprenylbenzoate carboxy-lyase (EC 4.1.1.-), encoded by BN406_03997 or BN406_04422 or BN406_04423 or BN406_06523.
- H2O + NADP(+) + 2-Polyprenyl-6-hydroxyphenol <=> H(+) + dioxygen + 2-Polyprenylphenol + NADPH in the intracellular. 2-polyprenylphenol,NADPH:oxygen oxidoreductase (6-hydroxylating), encoded by BN406_03495.
- CO(2) + homogentisate <=> 3-(4-hydroxyphenyl)pyruvate + dioxygen in the intracellular. 4-Hydroxyphenylpyruvate:oxygen oxidoreductase (hydroxylating,decarboxylating) (EC 1.13.11.27), encoded by BN406_02799 or BN406_05213.
- 2-oxoglutarate + L-tyrosine zwitterion <=> 3-(4-hydroxyphenyl)pyruvate + L-glutamate in the intracellular. L-tyrosine:2-oxoglutarate aminotransferase (EC 2.6.1.1, 2.6.1.5, 2.6.1.57, 2.6.1.9), encoded by BN406_02175 or BN406_03087 or BN406_00708 or BN406_02520 or BN406_03069 or BN406_03628 or BN406_03438.
- H2O + 2-Polyprenyl-6-methoxy-1,4-benzoquinone <=> dioxygen + 2-Polyprenyl-6-methoxyphenol in the intracellular. R08773 (EC 1.14.13.-), encoded by BN406_01425 or BN406_02987.
- H(+) + S-adenosyl-L-homocysteine + 2-Polyprenyl-6-methoxyphenol <=> S-adenosyl-L-methionine + 2-Polyprenyl-6-hydroxyphenol in the intracellular. S-adenosyl-L-methionine:3-polyprenylcatechol 1-O-methyltransferase (EC 2.1.1.222), encoded by BN406_02473.
- S-adenosyl-L-homocysteine + Ubiquinone <=> S-adenosyl-L-methionine + 2-Polyprenyl-3-methyl-5-hydroxy-6-methoxy-1,4-benzoquinone in the intracellular. R08781 (EC 2.1.1.114, 2.1.1.64), encoded by BN406_02473.
- H(+) + S-adenosyl-L-homocysteine + Ubiquinone-8 <=> S-adenosyl-L-methionine + 5-hydroxy-6-methoxy-3-methyl-2-octaprenyl-1,4-benzoquinone in the intracellular. R05614 (EC 2.1.1.64), encoded by BN406_02473.
- H(+) + Phylloquinone + S-adenosyl-L-homocysteine <=> S-adenosyl-L-methionine + demethylphylloquinone in the intracellular. R06859 (EC 2.1.1.163), encoded by BN406_03496.
- H(+) + S-adenosyl-L-homocysteine + Menaquinone <=> S-adenosyl-L-methionine + 2-Demethylmenaquinone in the intracellular. S-adenosyl-L-methione:demethylmenaquinone methyltransferase (EC 2.1.1.163), encoded by BN406_03496.
- S-adenosyl-L-homocysteine + 2-Polyprenyl-3-methyl-6-methoxy-1,4-benzoquinone <=> S-adenosyl-L-methionine + 2-Polyprenyl-6-methoxy-1,4-benzoquinone in the intracellular. R08774 (EC 2.1.1.201), encoded by BN406_03496.
- H(+) + S-adenosyl-L-homocysteine + 2-Octaprenyl-3-methyl-6-methoxy-1,4-benzoquinone <=> S-adenosyl-L-methionine + 6-methoxy-2-octaprenyl-1,4-benzoquinone in the intracellular. methyltransferase (EC 2.1.1.163, 2.1.1.201), encoded by BN406_03496.
- 2-methoxy-6-(all-trans-octaprenyl)phenol + dioxygen + NADPH <=> 6-methoxy-2-octaprenyl-1,4-benzoquinone + H2O + NADP(+) in the intracellular. R04989 (EC 1.14.13.-), encoded by BN406_01425 or BN406_02987.
- H(+) + NADH(2-) + Menaquinone <=> NAD(+) + Menaquinol in the intracellular. NADH:menaquinone oxidoreductase (EC 1.6.5.2), encoded by BN406_02772.
- H(+) + NADH(2-) + Phylloquinone <=> phyllohydroquinone + NAD(+) in the intracellular. NADH:phylloquinone oxidoreductase (EC 1.6.5.2), encoded by BN406_02772.
- H(+) + diphosphate(3-) + 4-Hydroxy-3-polyprenylbenzoate <=> 4-hydroxybenzoate + all-trans-Polyprenyl diphosphate in the intracellular. Polyisopentenylpyrolinate:4-hydroxybenzoate nonaprenyltransferase (EC 2.5.1.-, 2.5.1.39), encoded by BN406_00518.
- 4-hydroxybenzoate + all-trans-Octaprenyl diphosphate <=> diphosphate(3-) + 4-hydroxy-3-octaprenylbenzoate in the intracellular. all-trans-octaprenyl-diphosphate:4-hydroxybenzoate 3-octaprenyltransferase (EC 2.5.1.-, 2.5.1.39), encoded by BN406_00518.

Genes: BN406_02473, BN406_03495, BN406_03997, BN406_04422, BN406_04423, BN406_06523, BN406_02799, BN406_05213, BN406_00518, BN406_03496, BN406_01425, BN406_02987, BN406_02772, BN406_02175, BN406_03087, BN406_00708, BN406_02520, BN406_03069, BN406_03628, BN406_03438